AGORA2 Escherichia coli 53638: Propanoate metabolism
Organism: Escherichia coli 53638
17 reactions and 24 genes.

1. 2-Hydroxybutyrate:NAD+ Oxidoreductase, EC 1.1.1.27
   2-Hydroxybutyrate + NAD+ ⇌ 2-Oxobutanoate + H+ + NADH  (cytosol)
   Genes: EC53638_RS11185

2. 2-Oxobutanoate formate lyase, EC 2.3.1.54
   2-Oxobutanoate + CoA → Formate + Propanoyl-CoA  (cytosol)
   Genes: (EC53638_RS13805 or EC53638_RS02440 or EC53638_RS09085 or EC53638_RS01930) or EC53638_RS13805

3. 2-Methylcitrate Synthase, EC 2.3.3.5
   H2O + Oxaloacetate + Propanoyl-CoA → 2-methylcitrate(3-) + CoA + H+  (cytosol)
   Genes: EC53638_RS08765

4. 2-methylcitrate dehydratase, EC 4.2.1.79
   2-methylcitrate(3-) → (Z)-but-2-ene-1,2,3-tricarboxylate + H2O  (cytosol)

5. 2-methylisocitrate dehydratase, EC 4.2.1.99
   (Z)-but-2-ene-1,2,3-tricarboxylate + H2O → (2S,3R)-3-hydroxybutane-1,2,3-tricarboxylate  (cytosol)

6. methylisocitrate lyase, EC 4.1.3.30
   (2S,3R)-3-hydroxybutane-1,2,3-tricarboxylate ⇌ Pyruvate + Succinate  (cytosol)

7. Malonyl CoA pyruvate carboxytransferase
   Malonyl-CoA + Pyruvate ⇌ Acetyl-CoA + Oxaloacetate  (cytosol)
   Genes: EC53638_RS07505 or WP_000013066.1

8. Acetate--acrylate CoA-transferase
   Acetyl-CoA + acrylate ⇌ Acetate + acryloyl-CoA(4-)  (cytosol)
   Genes: WP_000106754.1

9. S 2 Methyl 3 oxopropanoyl CoA pyruvate carboxyltransferase
   (S)-methylmalonyl-CoA(5-) + Pyruvate ⇌ Oxaloacetate + Propanoyl-CoA  (cytosol)
   Genes: EC53638_RS07505 or WP_000013066.1

10. Phosphate acetyltransferase, EC 2.3.1.8
   phosphate + Propanoyl-CoA → CoA + Propanoyl phosphate  (cytosol)
   Genes: EC53638_RS18255 or WP_000086722.1

11. Propionate kinase, EC 2.7.2.1
   ADP + Propanoyl phosphate ⇌ ATP + Propionate  (cytosol)
   Genes: (WP_000095707.1 or EC53638_RS18260 or EC53638_RS13800) or EC53638_RS13800 or EC53638_RS13800

12. Acetate Coenzyme A Ligase (ADP-Forming), EC 6.2.1.13
   ATP + CoA + Propionate → ADP + phosphate + Propanoyl-CoA  (cytosol)
   Genes: (EC53638_RS08455 or WP_000078209.1) and unknown gene

13. 3-Hydroxypropionate Dehydrogenase, EC 1.1.1.59
   3-hydroxypropionate + NAD+ ⇌ H+ + 3-oxopropanoate + NADH  (cytosol)
   Genes: EC53638_RS24270

14. 3-Oxopropanoate:NADP+ oxidoreductase (decarboxylating, CoA-acetylating)
   CoA + 3-oxopropanoate + NADP+ ⇌ H+ + Malonyl-CoA + NADPH  (cytosol)
   Genes: WP_000799956.1 or EC53638_RS12165

15. Acetoacetyl Coenzyme A:Acetate Coa-Transferase, EC 6.2.1.16
   Acetoacetate + ATP + CoA → Acetoacetyl-CoA + AMP + Diphosphate  (cytosol)
   Genes: (WP_001295492.1 or EC53638_RS25505) and unknown gene

16. ATP:branched-chain-fatty-acid 1-phosphotransferase
   ATP + H+ + Isobutyrate, 2-Methylpropanoate ⇌ 2-Methylpropanoyl phosphate + ADP  (cytosol)
   Genes: WP_001290322.1

17. Methylmalonyl-CoA mutase, EC 5.4.99.2
   Succinyl-CoA ⇌ (R)-methylmalonyl-CoA(5-)  (cytosol)
   Genes: EC53638_RS14925 or WP_000073223.1

Genes: EC53638_RS11185, EC53638_RS24270, WP_001295492.1, EC53638_RS25505, EC53638_RS08455, WP_000078209.1, WP_000106754.1, WP_001290322.1, EC53638_RS07505, WP_000013066.1, EC53638_RS08765, EC53638_RS14925, WP_000073223.1, WP_000799956.1, EC53638_RS12165, EC53638_RS13805, EC53638_RS02440, EC53638_RS09085, EC53638_RS01930, WP_000095707.1, EC53638_RS18260, EC53638_RS13800, EC53638_RS18255, WP_000086722.1